One subsystem of Lactobacillus fermentum MTCC 8711 (Tjmoutinho/Lactobacillus), a genome-scale metabolic model of Limosilactobacillus fermentum MTCC 8711: 4 reactions and 12 genes.
The model file names no subsystems; reactions are grouped by the subsystem or pathway that their identifiers have in BiGG, VMH, KEGG or MetaCyc, so a group may be only a fragment of its pathway.

- NAD + Glycerol <-> NADH + H+ + Glycerone in the cytosol. glycerol:NAD+ 2-oxidoreductase (EC 1.1.1.6), encoded by 1366052_._3_._peg_._1204 or 1366052_._3_._peg_._1204.
- ATP + Glycerol <-> ADP + H+ + Glycerol-3-phosphate in the cytosol. ATP:glycerol 3-phosphotransferase (EC 2.7.1.30), encoded by 1366052_._3_._peg_._1933.
- NAD + Glycerol <-> NADH + H+ + D-Glyceraldehyde in the cytosol. Glycerol:NAD+ oxidoreductase (EC 1.1.1.-, 1.1.1.1, 1.1.1.21), encoded by 1366052_._3_._peg_._1503 or 1366052_._3_._peg_._1504 or 1366052_._3_._peg_._2484 or 1366052_._3_._peg_._2570 or 1366052_._3_._peg_._3030 or 1366052_._3_._peg_._3031 or 1366052_._3_._peg_._3032 or 1366052_._3_._peg_._596 or 1366052_._3_._peg_._747.
- NAD + 1,3-Propanediol <-> NADH + H+ + 3-Hydroxypropanal in the cytosol. propane-1,3-diol:NAD+ 1-oxidoreductase (EC 1.1.1.202), encoded by 1366052_._3_._peg_._1381 or 1366052_._3_._peg_._1381.

Subsystem: Glycerolipid metabolism